EMBL GEMs Sphingomonas phyllosphaerae 5 2: Alanine and Aspartate Metabolism
Organism: Sphingomonas phyllosphaerae 5 2
7 reactions and 7 genes.
The model file names no subsystems; reactions are grouped by the subsystem or pathway that their identifiers have in BiGG, VMH, KEGG or MetaCyc, so a group may be only a fragment of its pathway.

1. Alanine racemase, EC 5.1.1.1
   L-Alanine <=> D-Alanine  (cytosol)
   Genes: WP_028057038.1

2. L-alanine transaminase, EC 2.6.1.2
   2-Oxoglutarate + L-Alanine <=> L-Glutamate + Pyruvate  (cytosol)
   Genes: WP_022687951.1

3. Aspartate transaminase, EC 2.6.1.1
   2-Oxoglutarate + L-Aspartate <=> L-Glutamate + Oxaloacetate  (cytosol)
   Genes: WP_022688057.1

4. L-asparaginase, EC 3.5.1.38
   L-Asparagine + H2O => L-Aspartate + Ammonium  (cytosol)
   Genes: WP_022685113.1 or WP_022687298.1

5. Asparagine synthase (glutamine-hydrolysing), EC 6.3.5.4
   L-Aspartate + ATP + L-Glutamine + H2O => AMP + L-Asparagine + L-Glutamate + H+ + Diphosphate  (cytosol)
   Genes: WP_022686730.1

6. Asparagine synthetase, EC 6.3.1.1
   L-Aspartate + ATP + Ammonium => AMP + L-Asparagine + H+ + Diphosphate  (cytosol)
   Genes: WP_022685113.1

7. L-aspartate oxidase, EC 1.4.3.2
   L-Aspartate + H2O + O2 => Hydrogen peroxide + Ammonium + Oxaloacetate  (cytosol)
   Genes: WP_022688093.1